Nitrogen cycle - Streptomyces broussonetiae
KEGG pathway sbro01310
Organism: Streptomyces broussonetiae (Prokaryotes > Bacteria > Actinomycetota > Streptomyces)
Projected from a reference pathway through KEGG orthologs, so not all of it need apply to this organism.
Only part of this genome's gene assignments is listed here.
Class: Pathway map

Reactions
- Nitrite => Ammonia. Ammonia + 3 NAD+ + 2 H2O <=> Nitrite + 3 NADH + 3 H+ (R00787, EC 1.7.1.15). Catalysed by nitrite reductase (NADH) large subunit: nirB (GQF42_15375); nitrite reductase (NADH) small subunit: nirD (GQF42_15380).
